Amino sugar and nucleotide sugar metabolism - Acinetobacter sp. ASP199
KEGG pathway acaq00520
Organism: Acinetobacter sp. ASP199 (Prokaryotes > Bacteria > other Gammaproteobacteria > Acinetobacter)
Genes are placed on KEGG's reference pathway by orthology. The organism may not use every step.
Only part of this genome's gene assignments is listed here.
Class: Metabolism > Glycan biosynthesis and metabolism

UDP-MurNAc biosynthesis, Fru-6P => UDP-MurNAc (module M00995, complete in this genome)
1) D-Fructose 6-phosphate => D-Glucosamine 6-phosphate. L-Glutamine + D-Fructose 6-phosphate <=> L-Glutamate + D-Glucosamine 6-phosphate (R00768, EC 2.6.1.16). Catalysed by glutamine---fructose-6-phosphate transaminase (isomerizing): glmS (IHE35_14130).
2) D-Glucosamine 6-phosphate <=> alpha-D-Glucosamine 1-phosphate. Reaction R02060.
3) alpha-D-Glucosamine 1-phosphate => N-Acetyl-alpha-D-glucosamine 1-phosphate. Acetyl-CoA + alpha-D-Glucosamine 1-phosphate <=> CoA + N-Acetyl-alpha-D-glucosamine 1-phosphate (R05332, EC 2.3.1.157). Catalysed by bifunctional UDP-N-acetylglucosamine pyrophosphorylase / glucosamine-1-phosphate N-acetyltransferase: glmU (IHE35_14125).
4) N-Acetyl-alpha-D-glucosamine 1-phosphate => UDP-N-acetyl-alpha-D-glucosamine. UTP + N-Acetyl-alpha-D-glucosamine 1-phosphate <=> Diphosphate + UDP-N-acetyl-alpha-D-glucosamine (R00416, EC 2.7.7.23). Catalysed by bifunctional UDP-N-acetylglucosamine pyrophosphorylase / glucosamine-1-phosphate N-acetyltransferase: glmU.
5) UDP-N-acetyl-alpha-D-glucosamine => UDP-N-acetyl-3-(1-carboxyvinyl)-D-glucosamine. Phosphoenolpyruvate + UDP-N-acetyl-alpha-D-glucosamine <=> UDP-N-acetyl-3-(1-carboxyvinyl)-D-glucosamine + Orthophosphate (R00660, EC 2.5.1.7). Catalysed by UDP-N-acetylglucosamine 1-carboxyvinyltransferase: murA (IHE35_11605).
6) UDP-N-acetyl-3-(1-carboxyvinyl)-D-glucosamine => UDP-N-acetylmuramate. Reaction R03191 or R03192.

Further reactions
- D-Glucose 1-phosphate <=> UDP-glucose. UTP + D-Glucose 1-phosphate <=> Diphosphate + UDP-glucose (R00289, EC 2.7.7.9). Catalysed by UTP--glucose-1-phosphate uridylyltransferase: galU (IHE35_14155).
- UDP-glucose <=> UDP-alpha-D-galactose (R00291, EC 5.1.3.2). Catalysed by UDP-glucose 4-epimerase: galE (IHE35_14140).
- Chitobiose => N-Acetyl-D-glucosamine. Chitobiose + H2O <=> 2 N-Acetyl-D-glucosamine (R00022, EC 3.2.1.52). Catalysed by beta-N-acetylhexosaminidase: nagZ (IHE35_02250).

Modules complete in this genome
- UDP-GlcNAc biosynthesis, prokaryotes, Fru-6P => UDP-GlcNAc (M00909)
- UDP-MurNAc biosynthesis, Fru-6P => UDP-MurNAc (M00995)
